# Glycolysis / Gluconeogenesis - Streptococcus pneumoniae SPN034183 (serotype 3)
KEGG pathway spnu00010
Organism: Streptococcus pneumoniae SPN034183 (serotype 3) (Prokaryotes > Bacteria > Bacilli > Streptococcus)
Genes are placed on KEGG's reference pathway by orthology. The organism may not use every step.
Class: Metabolism > Carbohydrate metabolism

[Glycolysis (Embden-Meyerhof pathway), glucose => pyruvate (module M00001, complete in this genome)]
1. alpha-D-Glucose => alpha-D-Glucose 6-phosphate. ATP + alpha-D-Glucose <=> ADP + alpha-D-Glucose 6-phosphate (R01786, EC 2.7.1.2). Catalysed by glucokinase: glkA (SPN034183_06140).
2. alpha-D-Glucose 6-phosphate <=> D-Fructose 6-phosphate (R13199, EC 5.3.1.9). Catalysed by glucose-6-phosphate isomerase: pgi (SPN034183_18300).
3. D-Fructose 6-phosphate => D-Fructose 1,6-bisphosphate. ATP + D-Fructose 6-phosphate <=> ADP + D-Fructose 1,6-bisphosphate (R00756, EC 2.7.1.11). Catalysed by 6-phosphofructokinase 1: pfk (SPN034183_08040).
4. D-Fructose 1,6-bisphosphate <=> Glycerone phosphate + D-Glyceraldehyde 3-phosphate (R01068, EC 4.1.2.13). Catalysed by fructose-bisphosphate aldolase, class II: fba (SPN034183_05550).
5. Glycerone phosphate <=> D-Glyceraldehyde 3-phosphate. D-Glyceraldehyde 3-phosphate <=> Glycerone phosphate (R01015, EC 5.3.1.1). Catalysed by triosephosphate isomerase (TIM): tpi (SPN034183_13820).
6. D-Glyceraldehyde 3-phosphate <=> 3-Phospho-D-glyceroyl phosphate. D-Glyceraldehyde 3-phosphate + Orthophosphate + NAD+ <=> 3-Phospho-D-glyceroyl phosphate + NADH + H+ (R01061, EC 1.2.1.12). Catalysed by glyceraldehyde 3-phosphate dehydrogenase (phosphorylating): plr (SPN034183_17750).
7. 3-Phospho-D-glyceroyl phosphate <=> 3-Phospho-D-glycerate. ATP + 3-Phospho-D-glycerate <=> ADP + 3-Phospho-D-glyceroyl phosphate (R01512, EC 2.7.2.3). Catalysed by phosphoglycerate kinase: pgk (SPN034183_04660).
8. 3-Phospho-D-glycerate <=> 2-Phospho-D-glycerate. 2-Phospho-D-glycerate <=> 3-Phospho-D-glycerate (R01518, EC 5.4.2.11). Catalysed by 2,3-bisphosphoglycerate-dependent phosphoglycerate mutase: gpmA (SPN034183_14510).
9. 2-Phospho-D-glycerate <=> Phosphoenolpyruvate. 2-Phospho-D-glycerate <=> Phosphoenolpyruvate + H2O (R00658, EC 4.2.1.11). Catalysed by enolase 1/2/3: SPN034183_09550, eno (SPN034183_10330).
10. Phosphoenolpyruvate => Pyruvate. ATP + Pyruvate <=> ADP + Phosphoenolpyruvate (R00200, EC 2.7.1.40). Catalysed by pyruvate kinase: pyk (SPN034183_08050).

[Pyruvate oxidation, pyruvate => acetyl-CoA (module M00307, complete in this genome)]
1. Pyruvate + Thiamin diphosphate => 2-(alpha-Hydroxyethyl)thiamine diphosphate. Pyruvate + Thiamin diphosphate <=> 2-(alpha-Hydroxyethyl)thiamine diphosphate + CO2 (R00014, EC 1.2.4.1). Catalysed by pyruvate dehydrogenase E1 component subunit alpha: pdhA (SPN034183_10480); pyruvate dehydrogenase E1 component subunit beta: pdhB (SPN034183_10470).
2. 2-(alpha-Hydroxyethyl)thiamine diphosphate + Enzyme N6-(lipoyl)lysine <=> [Dihydrolipoyllysine-residue acetyltransferase] S-acetyldihydrolipoyllysine + Thiamin diphosphate (R03270, EC 1.2.4.1). Catalysed by pyruvate dehydrogenase E1 component subunit alpha: pdhA; pyruvate dehydrogenase E1 component subunit beta: pdhB.
3. [Dihydrolipoyllysine-residue acetyltransferase] S-acetyldihydrolipoyllysine <=> Acetyl-CoA + Enzyme N6-(dihydrolipoyl)lysine. Acetyl-CoA + Enzyme N6-(dihydrolipoyl)lysine <=> CoA + [Dihydrolipoyllysine-residue acetyltransferase] S-acetyldihydrolipoyllysine (R02569, EC 2.3.1.12). Catalysed by pyruvate dehydrogenase E2 component (dihydrolipoyllysine-residue acetyltransferase): acoC (SPN034183_10460).
- Alternative to steps 1-3: Pyruvate => Acetyl-CoA. Pyruvate + CoA + NAD+ <=> Acetyl-CoA + CO2 + NADH + H+ (R00209, EC 1.2.1.104). Catalysed by pyruvate dehydrogenase E1 component subunit alpha: pdhA; pyruvate dehydrogenase E1 component subunit beta: pdhB; dihydrolipoyl dehydrogenase: acoL (SPN034183_10450); pyruvate dehydrogenase E2 component (dihydrolipoyllysine-residue acetyltransferase): acoC.
4. Enzyme N6-(dihydrolipoyl)lysine <=> Enzyme N6-(lipoyl)lysine. Enzyme N6-(dihydrolipoyl)lysine + NAD+ <=> Enzyme N6-(lipoyl)lysine + NADH + H+ (R07618, EC 1.8.1.4). Catalysed by dihydrolipoyl dehydrogenase: acoL.

[Further reactions]
- alpha-D-Glucose <=> beta-D-Glucose (R01602, EC 5.1.3.3). Catalysed by aldose 1-epimerase: SPN034183_01090.
- beta-D-Glucose => beta-D-Glucose 6-phosphate. ATP + beta-D-Glucose <=> ADP + beta-D-Glucose 6-phosphate (R01600, EC 2.7.1.2). Catalysed by glucokinase: glkA.
- alpha-D-Glucose 6-phosphate <=> beta-D-Glucose 6-phosphate (R02739, EC 5.3.1.9). Catalysed by glucose-6-phosphate isomerase: pgi.
- alpha-D-Glucose 6-phosphate <=> beta-D-Fructose 6-phosphate (R02740, EC 5.3.1.9). Catalysed by glucose-6-phosphate isomerase: pgi.
- D-Glyceraldehyde 3-phosphate => 3-Phospho-D-glycerate. D-Glyceraldehyde 3-phosphate + NADP+ + H2O <=> 3-Phospho-D-glycerate + NADPH + H+ (R01058, EC 1.2.1.9). Catalysed by glyceraldehyde-3-phosphate dehydrogenase (NADP+): gapN (SPN034183_10250).
- (S)-Lactate <=> Pyruvate. (S)-Lactate + NAD+ <=> Pyruvate + NADH + H+ (R00703, EC 1.1.1.27). Catalysed by L-lactate dehydrogenase: ldh (SPN034183_10910).
- Ethanol <=> Acetaldehyde. Ethanol + NAD+ <=> Acetaldehyde + NADH + H+ (R00754, EC 1.1.1.1). Catalysed by acetaldehyde dehydrogenase / alcohol dehydrogenase: adhE (SPN034183_17870); alcohol dehydrogenase, propanol-preferring: adhP (SPN034183_03090).
- D-Glucose 1-phosphate <=> alpha-D-Glucose 6-phosphate (R00959, EC 5.4.2.2). Catalysed by phosphoglucomutase: pgm (SPN034183_03680), pgmA (SPN034183_13100).
- D-Glucose => alpha-D-Glucose 6-phosphate. Protein N(pi)-phospho-L-histidine + D-Glucose <=> Protein histidine + alpha-D-Glucose 6-phosphate (R02738, EC 2.7.1.199). Catalysed by glucose PTS system EIICB or EIICBA component: SPN034183_14770.
- Salicin 6-phosphate => beta-D-Glucose 6-phosphate. Salicin 6-phosphate + H2O <=> Salicyl alcohol + beta-D-Glucose 6-phosphate (R05134, EC 3.2.1.86). Catalysed by 6-phospho-beta-glucosidase: SPN034183_02910, SPN034183_03210, SPN034183_05320, SPN034183_17830.
- Arbutin 6-phosphate => beta-D-Glucose 6-phosphate. Arbutin 6-phosphate + H2O <=> Hydroquinone + beta-D-Glucose 6-phosphate (R05133, EC 3.2.1.86). Catalysed by 6-phospho-beta-glucosidase: SPN034183_02910, SPN034183_03210, SPN034183_05320, SPN034183_17830.

[Modules complete in this genome]
- Glycolysis, core module involving three-carbon compounds (M00002)
- Glycolysis (Embden-Meyerhof pathway), glucose => pyruvate (M00001)
- Pyruvate oxidation, pyruvate => acetyl-CoA (M00307)
